UTI89 (PaulineGHG/aucomana): N10-formyl-tetrahydrofolate biosynthesis
Organism: an organism or community that the file does not name
8 reactions and 12 genes.

reaction | equation | compartment | EC | gene rule | PMID
5-FORMYL-THF-CYCLO-LIGASE-RXN: hypothetical protein YgfA | a (6S)-5-formyltetrahydrofolate + ATP -> a 5,10-methenyltetrahydrofolate + ADP + phosphate | cytosol | - | UTI89_C3298 | -
METHENYLTHFCYCLOHYDRO-RXN: 5,10-methylene-tetrahydrofolate dehydrogenase; 5,10-methylene-tetrahydrofolate cyclohydrolase | a 5,10-methenyltetrahydrofolate + H2O <-> H+ + an N10-formyltetrahydrofolate | cytosol | - | UTI89_C0559 | -
METHYLENETHFDEHYDROG-NADP-RXN: 5,10-methylene-tetrahydrofolate dehydrogenase; 5,10-methylene-tetrahydrofolate cyclohydrolase | a 5,10-methylenetetrahydrofolate + NADP+ <-> NADPH + a 5,10-methenyltetrahydrofolate | cytosol | - | UTI89_C0559 | -
HOMOCYSMETB12-RXN: regulator for metE and MetH | L-homocysteine + a 5-methyltetrahydrofolate -> L-methionine + a tetrahydrofolate | cytosol | - | (UTI89_C4392) or (UTI89_C4577) | -
GCVMULTI-RXN: decarboxylating glycine dehydrogenase | glycine + a tetrahydrofolate + NAD+ <-> a 5,10-methylenetetrahydrofolate + ammonium + CO2 + NADH | cytosol | - | (UTI89_C3288) or (UTI89_C3290) or (UTI89_C3289) | -
GLYOHMETRANS-RXN: serine hydroxymethyltransferase | L-serine + a tetrahydrofolate <-> a 5,10-methylenetetrahydrofolate + glycine + H2O | cytosol | - | UTI89_C2870 | -
THYMIDYLATESYN-RXN: thymidylate synthetase | a 5,10-methylenetetrahydrofolate + dUMP -> dTMP + a 7,8-dihydrofolate | cytosol | - | (UTI89_C3229) or (UTI89_C4433) | -
DIHYDROFOLATEREDUCT-RXN: dihydrofolate reductase | a 7,8-dihydrofolate + NADPH + H+ -> a tetrahydrofolate + NADP+ | cytosol | - | (UTI89_C1794) or (UTI89_C0054) | -

Genes: UTI89_C3298, UTI89_C1794, UTI89_C0054, UTI89_C3288, UTI89_C3290, UTI89_C3289, UTI89_C2870, UTI89_C4392, UTI89_C4577, UTI89_C0559, UTI89_C3229, UTI89_C4433